Mus musculus (SchroederLabWSU/ecMMU1868-TPS): Nucleotide interconversion (part 3 of 3)
Organism: Mus musculus
488 reactions and 114 genes.

345. 3',5'-cyclic-nucleotide phosphodiesterase, Golgi (PDE4g), EC 3.1.4.17, 3.1.4.35
   3,5-Cyclic Guanosine Monophosphate [Golgi] + H2O [Golgi] + 0.0740912 prot_B2LYU5 [cytoplasm] => Guanosine-5'-Monophosphate [Golgi] + H+ [Golgi]
   Genes: Pde10a

346. Sulfate adenylyltransferase (SADT_EXP_1), EC 2.7.7.4
   ATP + H+ + 10.4643 prot_A0A494B923 + Sulfate => 5-Adenylyl Sulfate + Diphosphate  (cytoplasm)
   Genes: Papss2

347. Adenylyl-sulfate kinase (ADSK_EXP_1), EC 2.7.1.25
   5-Adenylyl Sulfate + ATP + 2.08009 prot_A0A494B923 => ADP + H+ + 3'-Phosphoadenylyl Sulfate  (cytoplasm)
   Genes: Papss2

348. 3'-Phospho-5'-adenylyl sulfate 3'-phosphohydrolase (BPNT2), EC 3.1.3.7
   H2O + 3'-Phosphoadenylyl Sulfate + 0.441591 prot_A0A1B0GRV0 => 5-Adenylyl Sulfate + Orthophosphate  (cytoplasm)
   Genes: Bpnt1

349. Adenylyl-sulfate kinase (ADSK_EXP_2), EC 2.7.1.25
   5-Adenylyl Sulfate + ATP + 0.142495 prot_A0A0G2JFK8 => ADP + H+ + 3'-Phosphoadenylyl Sulfate  (cytoplasm)
   Genes: Papss1

350. Sulfate adenylyltransferase (SADT_EXP_2), EC 2.7.7.4
   ATP + H+ + 12.2655 prot_A0A0G2JFK8 + Sulfate => 5-Adenylyl Sulfate + Diphosphate  (cytoplasm)
   Genes: Papss1

351. Thymidine kinase (ATP:thymidine) (TMDK1_EXP_1), EC 2.7.1.145, 2.7.1.21
   ATP + 0.0424108 prot_A0A1D5RLH9 + Thymidine => ADP + Deoxythymidine-5'-Phosphate + H+  (cytoplasm)
   Genes: Tk2

352. Thymidine kinase (ATP:thymidine) (TMDK1_EXP_2), EC 2.7.1.145, 2.7.1.21
   ATP + 0.0277857 prot_A0A1S6GWJ3 + Thymidine => ADP + Deoxythymidine-5'-Phosphate + H+  (cytoplasm)
   Genes: Tk1

353. Adentylate kinase  GTP (ADK3m), EC 2.7.4.10, 2.7.4.4
   AMP [mitochondrion] + GTP [mitochondrion] + 0.106191 prot_F6RP11 [cytoplasm] => ADP [mitochondrion] + GDP [mitochondrion]
   Genes: Ak3

354. Adentylate kinase  GTP (reversible) (ADK3m_REV), EC 2.7.4.10, 2.7.4.4
   ADP [mitochondrion] + GDP [mitochondrion] + 0.0988376 prot_F6RP11 [cytoplasm] => AMP [mitochondrion] + GTP [mitochondrion]
   Genes: Ak3

355. Nucleoside-diphosphate kinase (ATP:GDP), mitochondrial (reversible) (NDPK1m_REV_EXP_1), EC 2.7.4.6
   ADP [mitochondrion] + GTP [mitochondrion] + 0.00245364 prot_A0A494B9P5 [cytoplasm] => ATP [mitochondrion] + GDP [mitochondrion]
   Genes: Nme4

356. Nucleoside-diphosphate kinase (ATP:GDP), mitochondrial (NDPK1m_EXP_1), EC 2.7.4.6
   ATP [mitochondrion] + GDP [mitochondrion] + 0.00245364 prot_A0A494B9P5 [cytoplasm] => ADP [mitochondrion] + GTP [mitochondrion]
   Genes: Nme4

357. Nucleoside-diphosphate kinase (ATP:GDP), mitochondrial (reversible) (NDPK1m_REV_EXP_2), EC 2.7.4.6
   ADP [mitochondrion] + GTP [mitochondrion] + 43.0508 prot_A0A0G2JDJ4 [cytoplasm] => ATP [mitochondrion] + GDP [mitochondrion]
   Genes: Nme6

358. Nucleoside-diphosphate kinase (ATP:GDP), mitochondrial (NDPK1m_EXP_2), EC 2.7.4.6
   ATP [mitochondrion] + GDP [mitochondrion] + 33.7706 prot_A0A0G2JDJ4 [cytoplasm] => ADP [mitochondrion] + GTP [mitochondrion]
   Genes: Nme6

359. Cytidylate kinase (CMP,dGTP),nuclear (CYTK10n)
   Cytidine 5'-Monophosphate [nucleus] + Deoxyguanosine-5'-Triphosphate [nucleus] + 0.0262334 prot_D6RIL5 [cytoplasm] => Cytidine-5'-DIphosphate [nucleus] + Deoxyguanosine-5'-Diphosphate [nucleus]
   Genes: Cmpk1

360. Cytidylate kinase (CMP,dGTP),nuclear (reversible) (CYTK10n_REV)
   Cytidine-5'-DIphosphate [nucleus] + Deoxyguanosine-5'-Diphosphate [nucleus] + 0.0250332 prot_D6RIL5 [cytoplasm] => Cytidine 5'-Monophosphate [nucleus] + Deoxyguanosine-5'-Triphosphate [nucleus]
   Genes: Cmpk1

361. Cytidylate kinase (CMP),nuclear (CYTK1n), EC 2.7.4.14, 2.7.4.25
   ATP [nucleus] + Cytidine 5'-Monophosphate [nucleus] + 0.0262334 prot_D6RIL5 [cytoplasm] => ADP [nucleus] + Cytidine-5'-DIphosphate [nucleus]
   Genes: Cmpk1

362. Cytidylate kinase (CMP),nuclear (reversible) (CYTK1n_REV), EC 2.7.4.14, 2.7.4.25
   ADP [nucleus] + Cytidine-5'-DIphosphate [nucleus] + 0.0250332 prot_D6RIL5 [cytoplasm] => ATP [nucleus] + Cytidine 5'-Monophosphate [nucleus]
   Genes: Cmpk1

363. Cytidylate kinase (CMP),nuclear (CYTK5n)
   Cytidine 5'-Monophosphate [nucleus] + GTP [nucleus] + 0.0262334 prot_D6RIL5 [cytoplasm] => Cytidine-5'-DIphosphate [nucleus] + GDP [nucleus]
   Genes: Cmpk1

364. Cytidylate kinase (dCMP,CTP),nuclear (reversible) (CYTK3n_REV)
   Cytidine-5'-DIphosphate [nucleus] + Deoxycytidine-5'-Diphosphate [nucleus] + 0.0250332 prot_D6RIL5 [cytoplasm] => Cytidine-5'-Triphosphate [nucleus] + Deoxycytidylic Acid [nucleus]
   Genes: Cmpk1

365. Cytidylate kinase (dCMP,CTP),nuclear (CYTK3n)
   Cytidine-5'-Triphosphate [nucleus] + Deoxycytidylic Acid [nucleus] + 0.0297953 prot_D6RIL5 [cytoplasm] => Cytidine-5'-DIphosphate [nucleus] + Deoxycytidine-5'-Diphosphate [nucleus]
   Genes: Cmpk1

366. Cytidylate kinase (CMP),nuclear (reversible) (CYTK5n_REV)
   Cytidine-5'-DIphosphate [nucleus] + GDP [nucleus] + 0.0250332 prot_D6RIL5 [cytoplasm] => Cytidine 5'-Monophosphate [nucleus] + GTP [nucleus]
   Genes: Cmpk1

367. Cytidylate kinase (CMP,CTP),nuclear (CYTK6n)
   Cytidine 5'-Monophosphate [nucleus] + Cytidine-5'-Triphosphate [nucleus] + 0.0262334 prot_D6RIL5 [cytoplasm] => 2 Cytidine-5'-DIphosphate [nucleus]
   Genes: Cmpk1

368. Cytidylate kinase (CMP,CTP),nuclear (reversible) (CYTK6n_REV)
   2 Cytidine-5'-DIphosphate [nucleus] + 0.0250332 prot_D6RIL5 [cytoplasm] => Cytidine 5'-Monophosphate [nucleus] + Cytidine-5'-Triphosphate [nucleus]
   Genes: Cmpk1

369. Cytidylate kinase (CMP,UTP),nuclear (CYTK7n)
   Cytidine 5'-Monophosphate [nucleus] + 0.0262334 prot_D6RIL5 [cytoplasm] + Uridine-5'-TrIphosphate [nucleus] => Cytidine-5'-DIphosphate [nucleus] + Uridine Diphosphate [nucleus]
   Genes: Cmpk1

370. Cytidylate kinase (CMP,UTP),nuclear (reversible) (CYTK7n_REV)
   Cytidine-5'-DIphosphate [nucleus] + 0.0250332 prot_D6RIL5 [cytoplasm] + Uridine Diphosphate [nucleus] => Cytidine 5'-Monophosphate [nucleus] + Uridine-5'-TrIphosphate [nucleus]
   Genes: Cmpk1

371. Cytidylate kinase (CMP,dATP),nuclear (CYTK8n)
   Cytidine 5'-Monophosphate [nucleus] + Deoxyadenosine Triphosphate [nucleus] + 0.0262334 prot_D6RIL5 [cytoplasm] => Cytidine-5'-DIphosphate [nucleus] + Deoxyadenosine Diphosphate [nucleus]
   Genes: Cmpk1

372. Cytidylate kinase (CMP,dATP),nuclear (reversible) (CYTK8n_REV)
   Cytidine-5'-DIphosphate [nucleus] + Deoxyadenosine Diphosphate [nucleus] + 0.0250332 prot_D6RIL5 [cytoplasm] => Cytidine 5'-Monophosphate [nucleus] + Deoxyadenosine Triphosphate [nucleus]
   Genes: Cmpk1

373. Cytidylate kinase (CMP,dCTP),nuclear (CYTK9n)
   Cytidine 5'-Monophosphate [nucleus] + Deoxycytidine-5'-Triphosphate [nucleus] + 0.0262334 prot_D6RIL5 [cytoplasm] => Cytidine-5'-DIphosphate [nucleus] + Deoxycytidine-5'-Diphosphate [nucleus]
   Genes: Cmpk1

374. Cytidylate kinase (CMP,dCTP),nuclear (reversible) (CYTK9n_REV)
   Cytidine-5'-DIphosphate [nucleus] + Deoxycytidine-5'-Diphosphate [nucleus] + 0.0250332 prot_D6RIL5 [cytoplasm] => Cytidine 5'-Monophosphate [nucleus] + Deoxycytidine-5'-Triphosphate [nucleus]
   Genes: Cmpk1

375. Cytidylate kinase (dCMP,dCTP),nuclear (CYTK12n)
   Deoxycytidylic Acid [nucleus] + Deoxycytidine-5'-Triphosphate [nucleus] + 0.031905 prot_D6RIL5 [cytoplasm] => 2 Deoxycytidine-5'-Diphosphate [nucleus]
   Genes: Cmpk1

376. Cytidylate kinase (dCMP,dGTP),nuclear (reversible) (CYTK11n_REV)
   Deoxycytidine-5'-Diphosphate [nucleus] + Deoxyguanosine-5'-Diphosphate [nucleus] + 0.196918 prot_D6RIL5 [cytoplasm] => Deoxycytidylic Acid [nucleus] + Deoxyguanosine-5'-Triphosphate [nucleus]
   Genes: Cmpk1

377. Cytidylate kinase (dCMP,dGTP),nuclear (CYTK11n)
   Deoxycytidylic Acid [nucleus] + Deoxyguanosine-5'-Triphosphate [nucleus] + 0.031905 prot_D6RIL5 [cytoplasm] => Deoxycytidine-5'-Diphosphate [nucleus] + Deoxyguanosine-5'-Diphosphate [nucleus]
   Genes: Cmpk1

378. Cytidylate kinase (dCMP,dCTP),nuclear (reversible) (CYTK12n_REV)
   2 Deoxycytidine-5'-Diphosphate [nucleus] + 0.196918 prot_D6RIL5 [cytoplasm] => Deoxycytidylic Acid [nucleus] + Deoxycytidine-5'-Triphosphate [nucleus]
   Genes: Cmpk1

379. Cytidylate kinase (dCMP,dATP),nuclear (CYTK13n)
   Deoxyadenosine Triphosphate [nucleus] + Deoxycytidylic Acid [nucleus] + 0.031905 prot_D6RIL5 [cytoplasm] => Deoxyadenosine Diphosphate [nucleus] + Deoxycytidine-5'-Diphosphate [nucleus]
   Genes: Cmpk1

380. Cytidylate kinase (dCMP,dATP),nuclear (reversible) (CYTK13n_REV)
   Deoxyadenosine Diphosphate [nucleus] + Deoxycytidine-5'-Diphosphate [nucleus] + 0.049747 prot_D6RIL5 [cytoplasm] => Deoxyadenosine Triphosphate [nucleus] + Deoxycytidylic Acid [nucleus]
   Genes: Cmpk1

381. Nucleoside-diphosphate kinase (ATP:dADP), nuclear (reversible) (NDPK8n_REV_EXP_1), EC 2.7.4.6
   ADP [nucleus] + Deoxyadenosine Triphosphate [nucleus] + 0.00217906 prot_B0LAA8 [cytoplasm] + 0.00187743 prot_Q5NC80 [cytoplasm] => ATP [nucleus] + Deoxyadenosine Diphosphate [nucleus]
   Genes: Nme2 and Nme1

382. Nucleoside-diphosphate kinase (ATP:dADP), nuclear (NDPK8n_EXP_1), EC 2.7.4.6
   ATP [nucleus] + Deoxyadenosine Diphosphate [nucleus] + 0.00217906 prot_B0LAA8 [cytoplasm] + 0.00187743 prot_Q5NC80 [cytoplasm] => ADP [nucleus] + Deoxyadenosine Triphosphate [nucleus]
   Genes: Nme2 and Nme1

383. Nucleoside-diphosphate kinase (ATP:dADP), nuclear (reversible) (NDPK8n_REV_EXP_2), EC 2.7.4.6
   ADP [nucleus] + Deoxyadenosine Triphosphate [nucleus] + 0.00217906 prot_B0LAA8 [cytoplasm] + 0.00187743 prot_Q5NC80 [cytoplasm] => ATP [nucleus] + Deoxyadenosine Diphosphate [nucleus]
   Genes: Nme1 and Nme2

384. Nucleoside-diphosphate kinase (ATP:dADP), nuclear (NDPK8n_EXP_2), EC 2.7.4.6
   ATP [nucleus] + Deoxyadenosine Diphosphate [nucleus] + 0.00217906 prot_B0LAA8 [cytoplasm] + 0.00187743 prot_Q5NC80 [cytoplasm] => ADP [nucleus] + Deoxyadenosine Triphosphate [nucleus]
   Genes: Nme1 and Nme2

385. UMP kinase (dATP),nuclear (UMPK5n)
   Deoxyadenosine Triphosphate [nucleus] + 0.0442202 prot_D6RIL5 [cytoplasm] + Uridine-5'-Monophosphate [nucleus] => Deoxyadenosine Diphosphate [nucleus] + Uridine Diphosphate [nucleus]
   Genes: Cmpk1

386. UMP kinase (dATP),nuclear (reversible) (UMPK5n_REV)
   Deoxyadenosine Diphosphate [nucleus] + 0.0393604 prot_D6RIL5 [cytoplasm] + Uridine Diphosphate [nucleus] => Deoxyadenosine Triphosphate [nucleus] + Uridine-5'-Monophosphate [nucleus]
   Genes: Cmpk1

387. UMP kinase (CTP),nuclear (UMPK2n)
   Cytidine-5'-Triphosphate [nucleus] + 0.0297953 prot_D6RIL5 [cytoplasm] + Uridine-5'-Monophosphate [nucleus] => Cytidine-5'-DIphosphate [nucleus] + Uridine Diphosphate [nucleus]
   Genes: Cmpk1

388. Nucleoside-diphosphate kinase (ATP:CDP),nuclear (NDPK3n_EXP_1), EC 2.7.4.6
   ATP [nucleus] + Cytidine-5'-DIphosphate [nucleus] + 0.00217906 prot_B0LAA8 [cytoplasm] + 0.00187743 prot_Q5NC80 [cytoplasm] => ADP [nucleus] + Cytidine-5'-Triphosphate [nucleus]
   Genes: Nme2 and Nme1

389. Nucleoside-diphosphate kinase (ATP:CDP),nuclear (reversible) (NDPK3n_REV_EXP_1), EC 2.7.4.6
   ADP [nucleus] + Cytidine-5'-Triphosphate [nucleus] + 0.00217906 prot_B0LAA8 [cytoplasm] + 0.00187743 prot_Q5NC80 [cytoplasm] => ATP [nucleus] + Cytidine-5'-DIphosphate [nucleus]
   Genes: Nme2 and Nme1

390. Nucleoside-diphosphate kinase (ATP:CDP),nuclear (NDPK3n_EXP_2), EC 2.7.4.6
   ATP [nucleus] + Cytidine-5'-DIphosphate [nucleus] + 0.00217906 prot_B0LAA8 [cytoplasm] + 0.00187743 prot_Q5NC80 [cytoplasm] => ADP [nucleus] + Cytidine-5'-Triphosphate [nucleus]
   Genes: Nme1 and Nme2

391. Nucleoside-diphosphate kinase (ATP:CDP),nuclear (reversible) (NDPK3n_REV_EXP_2), EC 2.7.4.6
   ADP [nucleus] + Cytidine-5'-Triphosphate [nucleus] + 0.00217906 prot_B0LAA8 [cytoplasm] + 0.00187743 prot_Q5NC80 [cytoplasm] => ATP [nucleus] + Cytidine-5'-DIphosphate [nucleus]
   Genes: Nme1 and Nme2

392. UMP kinase (CTP),nuclear (reversible) (UMPK2n_REV)
   Cytidine-5'-DIphosphate [nucleus] + 0.0250332 prot_D6RIL5 [cytoplasm] + Uridine Diphosphate [nucleus] => Cytidine-5'-Triphosphate [nucleus] + Uridine-5'-Monophosphate [nucleus]
   Genes: Cmpk1

393. UMP kinase (UTP),nuclear (UMPK3n)
   0.0442202 prot_D6RIL5 [cytoplasm] + Uridine-5'-Monophosphate [nucleus] + Uridine-5'-TrIphosphate [nucleus] => 2 Uridine Diphosphate [nucleus]
   Genes: Cmpk1

394. Cytidylate kinase (dCMP,CTP),nuclear (reversible) (CYTK14n_REV)
   Deoxycytidine-5'-Diphosphate [nucleus] + 0.0393604 prot_D6RIL5 [cytoplasm] + Uridine Diphosphate [nucleus] => Deoxycytidylic Acid [nucleus] + Uridine-5'-TrIphosphate [nucleus]
   Genes: Cmpk1

395. Cytidylate kinase (dCMP,CTP),nuclear (CYTK14n)
   Deoxycytidylic Acid [nucleus] + 0.031905 prot_D6RIL5 [cytoplasm] + Uridine-5'-TrIphosphate [nucleus] => Deoxycytidine-5'-Diphosphate [nucleus] + Uridine Diphosphate [nucleus]
   Genes: Cmpk1

396. Cytidylate kinase (dCMP),nuclear (reversible) (CYTK2n_REV), EC 2.7.4.13, 2.7.4.14, 2.7.4.25
   ADP [nucleus] + Deoxycytidine-5'-Diphosphate [nucleus] + 0.196918 prot_D6RIL5 [cytoplasm] => ATP [nucleus] + Deoxycytidylic Acid [nucleus]
   Genes: Cmpk1

397. Cytidylate kinase (dCMP),nuclear (CYTK2n), EC 2.7.4.13, 2.7.4.14, 2.7.4.25
   ATP [nucleus] + Deoxycytidylic Acid [nucleus] + 0.031905 prot_D6RIL5 [cytoplasm] => ADP [nucleus] + Deoxycytidine-5'-Diphosphate [nucleus]
   Genes: Cmpk1

398. Cytidylate kinase (dCMP,GTP),nuclear (reversible) (CYTK4n_REV)
   Deoxycytidine-5'-Diphosphate [nucleus] + GDP [nucleus] + 0.086775 prot_D6RIL5 [cytoplasm] => Deoxycytidylic Acid [nucleus] + GTP [nucleus]
   Genes: Cmpk1

399. Cytidylate kinase (dCMP,GTP),nuclear (CYTK4n)
   Deoxycytidylic Acid [nucleus] + GTP [nucleus] + 0.031905 prot_D6RIL5 [cytoplasm] => Deoxycytidine-5'-Diphosphate [nucleus] + GDP [nucleus]
   Genes: Cmpk1

400. Nucleoside-diphosphate kinase (ATP:dCDP), nuclear (NDPK7n_EXP_1), EC 2.7.4.6
   ATP [nucleus] + Deoxycytidine-5'-Diphosphate [nucleus] + 0.00217906 prot_B0LAA8 [cytoplasm] + 0.00187743 prot_Q5NC80 [cytoplasm] => ADP [nucleus] + Deoxycytidine-5'-Triphosphate [nucleus]
   Genes: Nme2 and Nme1

401. Nucleoside-diphosphate kinase (ATP:dCDP), nuclear (reversible) (NDPK7n_REV_EXP_1), EC 2.7.4.6
   ADP [nucleus] + Deoxycytidine-5'-Triphosphate [nucleus] + 0.00217906 prot_B0LAA8 [cytoplasm] + 0.00187743 prot_Q5NC80 [cytoplasm] => ATP [nucleus] + Deoxycytidine-5'-Diphosphate [nucleus]
   Genes: Nme2 and Nme1

402. Nucleoside-diphosphate kinase (ATP:dCDP), nuclear (NDPK7n_EXP_2), EC 2.7.4.6
   ATP [nucleus] + Deoxycytidine-5'-Diphosphate [nucleus] + 0.00217906 prot_B0LAA8 [cytoplasm] + 0.00187743 prot_Q5NC80 [cytoplasm] => ADP [nucleus] + Deoxycytidine-5'-Triphosphate [nucleus]
   Genes: Nme1 and Nme2

403. Nucleoside-diphosphate kinase (ATP:dCDP), nuclear (reversible) (NDPK7n_REV_EXP_2), EC 2.7.4.6
   ADP [nucleus] + Deoxycytidine-5'-Triphosphate [nucleus] + 0.00217906 prot_B0LAA8 [cytoplasm] + 0.00187743 prot_Q5NC80 [cytoplasm] => ATP [nucleus] + Deoxycytidine-5'-Diphosphate [nucleus]
   Genes: Nme1 and Nme2

404. UMP kinase (dCTP),nuclear (reversible) (UMPK6n_REV)
   Deoxycytidine-5'-Diphosphate [nucleus] + 0.0393604 prot_D6RIL5 [cytoplasm] + Uridine Diphosphate [nucleus] => Deoxycytidine-5'-Triphosphate [nucleus] + Uridine-5'-Monophosphate [nucleus]
   Genes: Cmpk1

405. UMP kinase (dCTP),nuclear (UMPK6n)
   Deoxycytidine-5'-Triphosphate [nucleus] + 0.0442202 prot_D6RIL5 [cytoplasm] + Uridine-5'-Monophosphate [nucleus] => Deoxycytidine-5'-Diphosphate [nucleus] + Uridine Diphosphate [nucleus]
   Genes: Cmpk1

406. Deoxycytidine kinase, nuclear (UTP) (reversible) (DCK2n_REV), EC 2.7.1.74
   Deoxycytidylic Acid [nucleus] + H+ [nucleus] + 0.000107517 prot_Q80US6 [cytoplasm] + Uridine Diphosphate [nucleus] => Deoxycytidine [nucleus] + Uridine-5'-TrIphosphate [nucleus]
   Genes: Dck

407. Deoxycytidine kinase, nuclear (ATP) (DCK1n), EC 2.7.1.145, 2.7.1.213, 2.7.1.74
   ATP [nucleus] + Deoxycytidine [nucleus] + 0.000107517 prot_Q80US6 [cytoplasm] => ADP [nucleus] + Deoxycytidylic Acid [nucleus] + H+ [nucleus]
   Genes: Dck

408. Deoxycytidine kinase, nuclear (ATP) (reversible) (DCK1n_REV), EC 2.7.1.145, 2.7.1.213, 2.7.1.74
   ADP [nucleus] + Deoxycytidylic Acid [nucleus] + H+ [nucleus] + 0.000107517 prot_Q80US6 [cytoplasm] => ATP [nucleus] + Deoxycytidine [nucleus]
   Genes: Dck

409. Deoxycytidine kinase, nuclear (UTP) (DCK2n), EC 2.7.1.74
   Deoxycytidine [nucleus] + 0.000107517 prot_Q80US6 [cytoplasm] + Uridine-5'-TrIphosphate [nucleus] => Deoxycytidylic Acid [nucleus] + H+ [nucleus] + Uridine Diphosphate [nucleus]
   Genes: Dck

410. Nucleoside-diphosphate kinase (ATP:UDP), nuclear (NDPK2n_EXP_1), EC 2.7.4.6
   ATP [nucleus] + 0.00217906 prot_B0LAA8 [cytoplasm] + 0.00187743 prot_Q5NC80 [cytoplasm] + Uridine Diphosphate [nucleus] => ADP [nucleus] + Uridine-5'-TrIphosphate [nucleus]
   Genes: Nme2 and Nme1

411. Nucleoside-diphosphate kinase (ATP:UDP), nuclear (reversible) (NDPK2n_REV_EXP_1), EC 2.7.4.6
   ADP [nucleus] + 0.00217906 prot_B0LAA8 [cytoplasm] + 0.00187743 prot_Q5NC80 [cytoplasm] + Uridine-5'-TrIphosphate [nucleus] => ATP [nucleus] + Uridine Diphosphate [nucleus]
   Genes: Nme2 and Nme1

412. Nucleoside-diphosphate kinase (ATP:UDP), nuclear (NDPK2n_EXP_2), EC 2.7.4.6
   ATP [nucleus] + 0.00217906 prot_B0LAA8 [cytoplasm] + 0.00187743 prot_Q5NC80 [cytoplasm] + Uridine Diphosphate [nucleus] => ADP [nucleus] + Uridine-5'-TrIphosphate [nucleus]
   Genes: Nme1 and Nme2

413. Nucleoside-diphosphate kinase (ATP:UDP), nuclear (reversible) (NDPK2n_REV_EXP_2), EC 2.7.4.6
   ADP [nucleus] + 0.00217906 prot_B0LAA8 [cytoplasm] + 0.00187743 prot_Q5NC80 [cytoplasm] + Uridine-5'-TrIphosphate [nucleus] => ATP [nucleus] + Uridine Diphosphate [nucleus]
   Genes: Nme1 and Nme2

414. UMP kinase (UTP),nuclear (reversible) (UMPK3n_REV)
   0.0393604 prot_D6RIL5 [cytoplasm] + 2 Uridine Diphosphate [nucleus] => Uridine-5'-Monophosphate [nucleus] + Uridine-5'-TrIphosphate [nucleus]
   Genes: Cmpk1

415. UMP kinase (GTP),nuclear (UMPK4n)
   GTP [nucleus] + 0.0442202 prot_D6RIL5 [cytoplasm] + Uridine-5'-Monophosphate [nucleus] => GDP [nucleus] + Uridine Diphosphate [nucleus]
   Genes: Cmpk1

416. Nucleoside-diphosphate kinase (ATP:GDP), nuclear (NDPK1n_EXP_1), EC 2.7.4.6
   ATP [nucleus] + GDP [nucleus] + 0.00217906 prot_B0LAA8 [cytoplasm] + 0.00187743 prot_Q5NC80 [cytoplasm] => ADP [nucleus] + GTP [nucleus]
   Genes: Nme2 and Nme1

417. Nucleoside-diphosphate kinase (ATP:GDP), nuclear (reversible) (NDPK1n_REV_EXP_1), EC 2.7.4.6
   ADP [nucleus] + GTP [nucleus] + 0.00217906 prot_B0LAA8 [cytoplasm] + 0.00187743 prot_Q5NC80 [cytoplasm] => ATP [nucleus] + GDP [nucleus]
   Genes: Nme2 and Nme1

418. Nucleoside-diphosphate kinase (ATP:GDP), nuclear (NDPK1n_EXP_2), EC 2.7.4.6
   ATP [nucleus] + GDP [nucleus] + 0.00217906 prot_B0LAA8 [cytoplasm] + 0.00187743 prot_Q5NC80 [cytoplasm] => ADP [nucleus] + GTP [nucleus]
   Genes: Nme1 and Nme2

419. Nucleoside-diphosphate kinase (ATP:GDP), nuclear (reversible) (NDPK1n_REV_EXP_2), EC 2.7.4.6
   ADP [nucleus] + GTP [nucleus] + 0.00217906 prot_B0LAA8 [cytoplasm] + 0.00187743 prot_Q5NC80 [cytoplasm] => ATP [nucleus] + GDP [nucleus]
   Genes: Nme1 and Nme2

420. UMP kinase (GTP),nuclear (reversible) (UMPK4n_REV)
   GDP [nucleus] + 0.0393604 prot_D6RIL5 [cytoplasm] + Uridine Diphosphate [nucleus] => GTP [nucleus] + Uridine-5'-Monophosphate [nucleus]
   Genes: Cmpk1

421. UMP kinase (dGTP),nuclear (UMPK7n)
   Deoxyguanosine-5'-Triphosphate [nucleus] + 0.0442202 prot_D6RIL5 [cytoplasm] + Uridine-5'-Monophosphate [nucleus] => Deoxyguanosine-5'-Diphosphate [nucleus] + Uridine Diphosphate [nucleus]
   Genes: Cmpk1

422. Nucleoside-diphosphate kinase (ATP:dGDP), nuclear (NDPK5n_EXP_1), EC 2.7.4.6
   ATP [nucleus] + Deoxyguanosine-5'-Diphosphate [nucleus] + 0.00217906 prot_B0LAA8 [cytoplasm] + 0.00187743 prot_Q5NC80 [cytoplasm] => ADP [nucleus] + Deoxyguanosine-5'-Triphosphate [nucleus]
   Genes: Nme2 and Nme1

423. Nucleoside-diphosphate kinase (ATP:dGDP), nuclear (reversible) (NDPK5n_REV_EXP_1), EC 2.7.4.6
   ADP [nucleus] + Deoxyguanosine-5'-Triphosphate [nucleus] + 0.00217906 prot_B0LAA8 [cytoplasm] + 0.00187743 prot_Q5NC80 [cytoplasm] => ATP [nucleus] + Deoxyguanosine-5'-Diphosphate [nucleus]
   Genes: Nme2 and Nme1

424. Nucleoside-diphosphate kinase (ATP:dGDP), nuclear (NDPK5n_EXP_2), EC 2.7.4.6
   ATP [nucleus] + Deoxyguanosine-5'-Diphosphate [nucleus] + 0.00217906 prot_B0LAA8 [cytoplasm] + 0.00187743 prot_Q5NC80 [cytoplasm] => ADP [nucleus] + Deoxyguanosine-5'-Triphosphate [nucleus]
   Genes: Nme1 and Nme2

425. Nucleoside-diphosphate kinase (ATP:dGDP), nuclear (reversible) (NDPK5n_REV_EXP_2), EC 2.7.4.6
   ADP [nucleus] + Deoxyguanosine-5'-Triphosphate [nucleus] + 0.00217906 prot_B0LAA8 [cytoplasm] + 0.00187743 prot_Q5NC80 [cytoplasm] => ATP [nucleus] + Deoxyguanosine-5'-Diphosphate [nucleus]
   Genes: Nme1 and Nme2

426. UMP kinase (dGTP),nuclear (reversible) (UMPK7n_REV)
   Deoxyguanosine-5'-Diphosphate [nucleus] + 0.0393604 prot_D6RIL5 [cytoplasm] + Uridine Diphosphate [nucleus] => Deoxyguanosine-5'-Triphosphate [nucleus] + Uridine-5'-Monophosphate [nucleus]
   Genes: Cmpk1

427. UMP kinase  nuclear (UMPKn), EC 2.7.4.14, 2.7.4.22, 2.7.4.4
   ATP [nucleus] + 0.0442202 prot_D6RIL5 [cytoplasm] + Uridine-5'-Monophosphate [nucleus] => ADP [nucleus] + Uridine Diphosphate [nucleus]
   Genes: Cmpk1

428. UMP kinase  nuclear (reversible) (UMPKn_REV), EC 2.7.4.14, 2.7.4.22, 2.7.4.4
   ADP [nucleus] + 0.0393604 prot_D6RIL5 [cytoplasm] + Uridine Diphosphate [nucleus] => ATP [nucleus] + Uridine-5'-Monophosphate [nucleus]
   Genes: Cmpk1

429. Deoxycytidine deaminase, nuclear (DCYTDn), EC 3.5.4.5
   Deoxycytidine [nucleus] + H2O [nucleus] + H+ [nucleus] + 4.1859 prot_E0CXQ9 [cytoplasm] => Deoxyuridine [nucleus] + Ammonium [nucleus]
   Genes: Aicda

430. Deoxycytidine kinase, mitochondrial (ATP) (DCK1m), EC 2.7.1.145, 2.7.1.213, 2.7.1.74
   ATP [mitochondrion] + Deoxycytidine [mitochondrion] + 0.912804 prot_standard [cytoplasm] => ADP [mitochondrion] + Deoxycytidylic Acid [mitochondrion] + H+ [mitochondrion]

431. Deoxycytidine kinase, mitochondrial (ATP) (reversible) (DCK1m_REV), EC 2.7.1.145, 2.7.1.213, 2.7.1.74
   ADP [mitochondrion] + Deoxycytidylic Acid [mitochondrion] + H+ [mitochondrion] + 0.912804 prot_standard [cytoplasm] => ATP [mitochondrion] + Deoxycytidine [mitochondrion]

432. Deoxyuridine kinase (ATP:Deoxyuridine) (DURIK1_EXP_1), EC 2.7.1.145, 2.7.1.21
   ATP + Deoxyuridine + 1.47841 prot_A0A1S6GWJ3 => ADP + Deoxyuridine-5'-Monophosphate + H+  (cytoplasm)
   Genes: Tk1

433. Deoxyuridine kinase (ATP:Deoxyuridine) (DURIK1_EXP_2), EC 2.7.1.145, 2.7.1.21
   ATP + Deoxyuridine + 0.0447505 prot_A0A1D5RLH9 => ADP + Deoxyuridine-5'-Monophosphate + H+  (cytoplasm)
   Genes: Tk2

434. Deoxyuridine kinase (ATP:Deoxyuridine), mitochondrial (DURIK1m), EC 2.7.1.145, 2.7.1.21
   ATP [mitochondrion] + Deoxyuridine [mitochondrion] + 0.0447505 prot_A0A1D5RLH9 [cytoplasm] => ADP [mitochondrion] + Deoxyuridine-5'-Monophosphate [mitochondrion] + H+ [mitochondrion]
   Genes: Tk2

435. 5'-nucleotidase (dUMP),mitochondrial (NTD1m), EC 3.1.3.5, 3.1.3.89
   Deoxyuridine-5'-Monophosphate [mitochondrion] + H2O [mitochondrion] + 5.92639 prot_Q8VCE6 [cytoplasm] => Deoxyuridine [mitochondrion] + Orthophosphate [mitochondrion]
   Genes: Nt5m

436. Uridylate kinase (dUMP), mitochondrial (URIDK2m), EC 2.7.4.13, 2.7.4.4, 2.7.4.9
   ATP [mitochondrion] + Deoxyuridine-5'-Monophosphate [mitochondrion] + 0.267836 prot_Q6GRA7 [cytoplasm] => ADP [mitochondrion] + Deoxyuridine-5'-Diphosphate [mitochondrion]
   Genes: Dtymk

437. ATP:dUDP phosphotransferase, mitochondria (NDPK6m_EXP_1), EC 2.7.4.6
   ATP [mitochondrion] + Deoxyuridine-5'-Diphosphate [mitochondrion] + 0.00245364 prot_A0A494B9P5 [cytoplasm] => ADP [mitochondrion] + Deoxyuridine-5'-Triphosphate [mitochondrion]
   Genes: Nme4

438. DUTP diphosphatase (DUTPDPm_EXP_1), EC 3.6.1.-, 3.6.1.23, 3.6.1.9
   Deoxyuridine-5'-Triphosphate [mitochondrion] + H2O [mitochondrion] + 0.526627 prot_Q9CQ43 [cytoplasm] => Deoxyuridine-5'-Monophosphate [mitochondrion] + H+ [mitochondrion] + Diphosphate [mitochondrion]
   Genes: Dut

439. DUTP diphosphatase (DUTPDPm_EXP_2), EC 3.6.1.-, 3.6.1.23, 3.6.1.9
   Deoxyuridine-5'-Triphosphate [mitochondrion] + H2O [mitochondrion] + 0.0135468 prot_Q60I30 [cytoplasm] => Deoxyuridine-5'-Monophosphate [mitochondrion] + H+ [mitochondrion] + Diphosphate [mitochondrion]
   Genes: Itpa

440. ATP:dUDP phosphotransferase, mitochondria (reversible) (NDPK6m_REV_EXP_1), EC 2.7.4.6
   ADP [mitochondrion] + Deoxyuridine-5'-Triphosphate [mitochondrion] + 0.00245364 prot_A0A494B9P5 [cytoplasm] => ATP [mitochondrion] + Deoxyuridine-5'-Diphosphate [mitochondrion]
   Genes: Nme4

441. ATP:dUDP phosphotransferase, mitochondria (NDPK6m_EXP_2), EC 2.7.4.6
   ATP [mitochondrion] + Deoxyuridine-5'-Diphosphate [mitochondrion] + 42.1379 prot_A0A0G2JDJ4 [cytoplasm] => ADP [mitochondrion] + Deoxyuridine-5'-Triphosphate [mitochondrion]
   Genes: Nme6

442. ATP:dUDP phosphotransferase, mitochondria (reversible) (NDPK6m_REV_EXP_2), EC 2.7.4.6
   ADP [mitochondrion] + Deoxyuridine-5'-Triphosphate [mitochondrion] + 53.8596 prot_A0A0G2JDJ4 [cytoplasm] => ATP [mitochondrion] + Deoxyuridine-5'-Diphosphate [mitochondrion]
   Genes: Nme6

443. Uridylate kinase (dUMP), mitochondrial (reversible) (URIDK2m_REV), EC 2.7.4.13, 2.7.4.4, 2.7.4.9
   ADP [mitochondrion] + Deoxyuridine-5'-Diphosphate [mitochondrion] + 6213.19 prot_Q6GRA7 [cytoplasm] => ATP [mitochondrion] + Deoxyuridine-5'-Monophosphate [mitochondrion]
   Genes: Dtymk

444. Deoxyuridine phosphorylase (DURIPP_EXP_1), EC 2.4.2.1, 2.4.2.2, 2.4.2.3, 2.4.2.4
   Deoxyuridine + Orthophosphate + 0.199013 prot_Q9D8C9 => 2-Deoxy-D-Ribose 1-Phosphate + Uracil  (cytoplasm)
   Genes: Pnp2

445. Deoxyuridine phosphorylase (reversible) (DURIPP_REV_EXP_1), EC 2.4.2.1, 2.4.2.2, 2.4.2.3, 2.4.2.4
   2-Deoxy-D-Ribose 1-Phosphate + 0.199013 prot_Q9D8C9 + Uracil => Deoxyuridine + Orthophosphate  (cytoplasm)
   Genes: Pnp2

446. Deoxyuridine phosphorylase (DURIPP_EXP_2), EC 2.4.2.1, 2.4.2.2, 2.4.2.3, 2.4.2.4
   Deoxyuridine + Orthophosphate + 0.189553 prot_P23492 => 2-Deoxy-D-Ribose 1-Phosphate + Uracil  (cytoplasm)
   Genes: Pnp

447. Deoxyuridine phosphorylase (reversible) (DURIPP_REV_EXP_2), EC 2.4.2.1, 2.4.2.2, 2.4.2.3, 2.4.2.4
   2-Deoxy-D-Ribose 1-Phosphate + 0.189553 prot_P23492 + Uracil => Deoxyuridine + Orthophosphate  (cytoplasm)
   Genes: Pnp

448. Deoxyuridine phosphorylase (DURIPP_EXP_3), EC 2.4.2.1, 2.4.2.2, 2.4.2.3, 2.4.2.4
   Deoxyuridine + Orthophosphate + 0.0260425 prot_A0A2R8VHC9 => 2-Deoxy-D-Ribose 1-Phosphate + Uracil  (cytoplasm)
   Genes: Upp2

449. Deoxyuridine phosphorylase (reversible) (DURIPP_REV_EXP_3), EC 2.4.2.1, 2.4.2.2, 2.4.2.3, 2.4.2.4
   2-Deoxy-D-Ribose 1-Phosphate + 0.0260425 prot_A0A2R8VHC9 + Uracil => Deoxyuridine + Orthophosphate  (cytoplasm)
   Genes: Upp2

450. DUTP diphosphatase, nuclear (DUTPDPn), EC 3.6.1.-, 3.6.1.23, 3.6.1.9
   Deoxyuridine-5'-Triphosphate [nucleus] + H2O [nucleus] + 0.526627 prot_Q9CQ43 [cytoplasm] => Deoxyuridine-5'-Monophosphate [nucleus] + H+ [nucleus] + Diphosphate [nucleus]
   Genes: Dut

451. Nucleoside-diphosphate kinase (ATP dIDP) (NDPK10_EXP_1), EC 2.7.4.6
   ATP + Deoxyinosine-5'-Diphosphate + 0.00250986 prot_Q9CWA5 => ADP + Deoxyinosine-5'-Triphosphate  (cytoplasm)
   Genes: Nme3

452. Nucleoside-diphosphate kinase (ATP dIDP) (reversible) (NDPK10_REV_EXP_1), EC 2.7.4.6
   ADP + Deoxyinosine-5'-Triphosphate + 0.00250986 prot_Q9CWA5 => ATP + Deoxyinosine-5'-Diphosphate  (cytoplasm)
   Genes: Nme3

453. Nucleoside-diphosphate kinase (ATP dIDP) (NDPK10_EXP_2), EC 2.7.4.6
   ATP + Deoxyinosine-5'-Diphosphate + 0.00217906 prot_B0LAA8 + 0.00187743 prot_Q5NC80 => ADP + Deoxyinosine-5'-Triphosphate  (cytoplasm)
   Genes: Nme2 and Nme1

454. Nucleoside-diphosphate kinase (ATP dIDP) (reversible) (NDPK10_REV_EXP_2), EC 2.7.4.6
   ADP + Deoxyinosine-5'-Triphosphate + 0.00217906 prot_B0LAA8 + 0.00187743 prot_Q5NC80 => ATP + Deoxyinosine-5'-Diphosphate  (cytoplasm)
   Genes: Nme2 and Nme1

455. Nucleoside-diphosphate kinase (ATP dIDP) (NDPK10_EXP_3), EC 2.7.4.6
   ATP + Deoxyinosine-5'-Diphosphate + 0.00181082 prot_A0A0G2JDJ4 => ADP + Deoxyinosine-5'-Triphosphate  (cytoplasm)
   Genes: Nme6

456. Nucleoside-diphosphate kinase (ATP dIDP) (reversible) (NDPK10_REV_EXP_3), EC 2.7.4.6
   ADP + Deoxyinosine-5'-Triphosphate + 0.00181082 prot_A0A0G2JDJ4 => ATP + Deoxyinosine-5'-Diphosphate  (cytoplasm)
   Genes: Nme6

457. Nucleoside-diphosphate kinase (ATP dIDP) (NDPK10_EXP_4), EC 2.7.4.6
   ATP + Deoxyinosine-5'-Diphosphate + 0.00568159 prot_Q05BM9 => ADP + Deoxyinosine-5'-Triphosphate  (cytoplasm)
   Genes: Nme7

458. Nucleoside-diphosphate kinase (ATP dIDP) (reversible) (NDPK10_REV_EXP_4), EC 2.7.4.6
   ADP + Deoxyinosine-5'-Triphosphate + 0.00568159 prot_Q05BM9 => ATP + Deoxyinosine-5'-Diphosphate  (cytoplasm)
   Genes: Nme7

459. Nucleoside triphosphate pyrophosphorylase (ditp) (NTPP10), EC 3.6.1.-, 3.6.1.66
   Deoxyinosine-5'-Triphosphate + H2O + 0.0135468 prot_Q60I30 => 2-Deoxyinosine 5-Phosphate + H+ + Diphosphate  (cytoplasm)
   Genes: Itpa

460. 5'-nucleotidase (dIMP) (NTD12_EXP_1)
   2-Deoxyinosine 5-Phosphate + H2O + 5.34167 prot_Q9JM14 => Deoxyinosine + Orthophosphate  (cytoplasm)
   Genes: Nt5c

461. 5'-nucleotidase (dIMP) (NTD12_EXP_2)
   2-Deoxyinosine 5-Phosphate + H2O + 0.938426 prot_Q9ERK6 => Deoxyinosine + Orthophosphate  (cytoplasm)
   Genes: Phex

462. Nucleoside-diphosphate kinase (ATP:dIDP), nuclear (NDPK10n_EXP_1), EC 2.7.4.6
   ATP [nucleus] + Deoxyinosine-5'-Diphosphate [nucleus] + 0.00217906 prot_B0LAA8 [cytoplasm] + 0.00187743 prot_Q5NC80 [cytoplasm] => ADP [nucleus] + Deoxyinosine-5'-Triphosphate [nucleus]
   Genes: Nme2 and Nme1

463. Nucleoside-diphosphate kinase (ATP:dIDP), nuclear (reversible) (NDPK10n_REV_EXP_1), EC 2.7.4.6
   ADP [nucleus] + Deoxyinosine-5'-Triphosphate [nucleus] + 0.00217906 prot_B0LAA8 [cytoplasm] + 0.00187743 prot_Q5NC80 [cytoplasm] => ATP [nucleus] + Deoxyinosine-5'-Diphosphate [nucleus]
   Genes: Nme2 and Nme1

464. Nucleoside-diphosphate kinase (ATP:dIDP), nuclear (NDPK10n_EXP_2), EC 2.7.4.6
   ATP [nucleus] + Deoxyinosine-5'-Diphosphate [nucleus] + 0.00217906 prot_B0LAA8 [cytoplasm] + 0.00187743 prot_Q5NC80 [cytoplasm] => ADP [nucleus] + Deoxyinosine-5'-Triphosphate [nucleus]
   Genes: Nme1 and Nme2

465. Nucleoside-diphosphate kinase (ATP:dIDP), nuclear (reversible) (NDPK10n_REV_EXP_2), EC 2.7.4.6
   ADP [nucleus] + Deoxyinosine-5'-Triphosphate [nucleus] + 0.00217906 prot_B0LAA8 [cytoplasm] + 0.00187743 prot_Q5NC80 [cytoplasm] => ATP [nucleus] + Deoxyinosine-5'-Diphosphate [nucleus]
   Genes: Nme1 and Nme2

466. Nucleoside-diphosphate kinase (ATP:dTDP), nuclear (NDPK4n_EXP_1), EC 2.7.4.6
   ATP [nucleus] + Deoxythymidine-5'-Diphosphate [nucleus] + 0.00217906 prot_B0LAA8 [cytoplasm] + 0.00187743 prot_Q5NC80 [cytoplasm] => ADP [nucleus] + Deoxythymidine-5'-Triphosphate [nucleus]
   Genes: Nme2 and Nme1

467. Nucleoside-diphosphate kinase (ATP:dTDP), nuclear (reversible) (NDPK4n_REV_EXP_1), EC 2.7.4.6
   ADP [nucleus] + Deoxythymidine-5'-Triphosphate [nucleus] + 0.00217906 prot_B0LAA8 [cytoplasm] + 0.00187743 prot_Q5NC80 [cytoplasm] => ATP [nucleus] + Deoxythymidine-5'-Diphosphate [nucleus]
   Genes: Nme2 and Nme1

468. Nucleoside-diphosphate kinase (ATP:dTDP), nuclear (NDPK4n_EXP_2), EC 2.7.4.6
   ATP [nucleus] + Deoxythymidine-5'-Diphosphate [nucleus] + 0.00217906 prot_B0LAA8 [cytoplasm] + 0.00187743 prot_Q5NC80 [cytoplasm] => ADP [nucleus] + Deoxythymidine-5'-Triphosphate [nucleus]
   Genes: Nme1 and Nme2

469. Nucleoside-diphosphate kinase (ATP:dTDP), nuclear (reversible) (NDPK4n_REV_EXP_2), EC 2.7.4.6
   ADP [nucleus] + Deoxythymidine-5'-Triphosphate [nucleus] + 0.00217906 prot_B0LAA8 [cytoplasm] + 0.00187743 prot_Q5NC80 [cytoplasm] => ATP [nucleus] + Deoxythymidine-5'-Diphosphate [nucleus]
   Genes: Nme1 and Nme2

470. Nucleoside-diphosphate kinase (ATP:dUDP), nuclear (NDPK6n_EXP_1), EC 2.7.4.6
   ATP [nucleus] + Deoxyuridine-5'-Diphosphate [nucleus] + 0.00217906 prot_B0LAA8 [cytoplasm] + 0.00187743 prot_Q5NC80 [cytoplasm] => ADP [nucleus] + Deoxyuridine-5'-Triphosphate [nucleus]
   Genes: Nme2 and Nme1

471. Nucleoside-diphosphate kinase (ATP:dUDP), nuclear (reversible) (NDPK6n_REV_EXP_1), EC 2.7.4.6
   ADP [nucleus] + Deoxyuridine-5'-Triphosphate [nucleus] + 0.00217906 prot_B0LAA8 [cytoplasm] + 0.00187743 prot_Q5NC80 [cytoplasm] => ATP [nucleus] + Deoxyuridine-5'-Diphosphate [nucleus]
   Genes: Nme2 and Nme1

472. Nucleoside-diphosphate kinase (ATP:dUDP), nuclear (NDPK6n_EXP_2), EC 2.7.4.6
   ATP [nucleus] + Deoxyuridine-5'-Diphosphate [nucleus] + 0.00217906 prot_B0LAA8 [cytoplasm] + 0.00187743 prot_Q5NC80 [cytoplasm] => ADP [nucleus] + Deoxyuridine-5'-Triphosphate [nucleus]
   Genes: Nme1 and Nme2

473. Nucleoside-diphosphate kinase (ATP:dUDP), nuclear (reversible) (NDPK6n_REV_EXP_2), EC 2.7.4.6
   ADP [nucleus] + Deoxyuridine-5'-Triphosphate [nucleus] + 0.00217906 prot_B0LAA8 [cytoplasm] + 0.00187743 prot_Q5NC80 [cytoplasm] => ATP [nucleus] + Deoxyuridine-5'-Diphosphate [nucleus]
   Genes: Nme1 and Nme2

474. Nucleoside diphosphate kinase  ATPIDP (NDPK9_EXP_1), EC 2.7.4.6
   ATP + Inosine-5'-Diphosphate + 0.00250986 prot_Q9CWA5 => ADP + Iinosine-5'-Triphosphate  (cytoplasm)
   Genes: Nme3

475. Nucleoside diphosphate kinase  ATPIDP (reversible) (NDPK9_REV_EXP_1), EC 2.7.4.6
   ADP + Iinosine-5'-Triphosphate + 0.00250986 prot_Q9CWA5 => ATP + Inosine-5'-Diphosphate  (cytoplasm)
   Genes: Nme3

476. Nucleoside diphosphate kinase  ATPIDP (NDPK9_EXP_2), EC 2.7.4.6
   ATP + Inosine-5'-Diphosphate + 0.00217906 prot_B0LAA8 + 0.00187743 prot_Q5NC80 => ADP + Iinosine-5'-Triphosphate  (cytoplasm)
   Genes: Nme2 and Nme1

477. Nucleoside diphosphate kinase  ATPIDP (reversible) (NDPK9_REV_EXP_2), EC 2.7.4.6
   ADP + Iinosine-5'-Triphosphate + 0.00217906 prot_B0LAA8 + 0.00187743 prot_Q5NC80 => ATP + Inosine-5'-Diphosphate  (cytoplasm)
   Genes: Nme2 and Nme1

478. Nucleoside diphosphate kinase  ATPIDP (NDPK9_EXP_3), EC 2.7.4.6
   ATP + Inosine-5'-Diphosphate + 22.0664 prot_A0A0G2JDJ4 => ADP + Iinosine-5'-Triphosphate  (cytoplasm)
   Genes: Nme6

479. Nucleoside diphosphate kinase  ATPIDP (reversible) (NDPK9_REV_EXP_3), EC 2.7.4.6
   ADP + Iinosine-5'-Triphosphate + 0.00181082 prot_A0A0G2JDJ4 => ATP + Inosine-5'-Diphosphate  (cytoplasm)
   Genes: Nme6

480. Nucleoside diphosphate kinase  ATPIDP (NDPK9_EXP_4), EC 2.7.4.6
   ATP + Inosine-5'-Diphosphate + 4.93835 prot_Q05BM9 => ADP + Iinosine-5'-Triphosphate  (cytoplasm)
   Genes: Nme7

481. Nucleoside diphosphate kinase  ATPIDP (reversible) (NDPK9_REV_EXP_4), EC 2.7.4.6
   ADP + Iinosine-5'-Triphosphate + 0.00568159 prot_Q05BM9 => ATP + Inosine-5'-Diphosphate  (cytoplasm)
   Genes: Nme7

482. Nucleoside triphosphate pyrophosphorylase (itp) (NTPP9), EC 3.6.1.-, 3.6.1.8, 3.6.1.9
   H2O + Iinosine-5'-Triphosphate + 0.0135468 prot_Q60I30 => H+ + Inosine-5'-Monophosphate + Diphosphate  (cytoplasm)
   Genes: Itpa

483. Nucleoside-diphosphate kinase (ATP:IDP), nuclear (NDPK9n_EXP_1), EC 2.7.4.6
   ATP [nucleus] + Inosine-5'-Diphosphate [nucleus] + 0.00217906 prot_B0LAA8 [cytoplasm] + 0.00187743 prot_Q5NC80 [cytoplasm] => ADP [nucleus] + Iinosine-5'-Triphosphate [nucleus]
   Genes: Nme2 and Nme1

484. Nucleoside-diphosphate kinase (ATP:IDP), nuclear (reversible) (NDPK9n_REV_EXP_1), EC 2.7.4.6
   ADP [nucleus] + Iinosine-5'-Triphosphate [nucleus] + 0.00217906 prot_B0LAA8 [cytoplasm] + 0.00187743 prot_Q5NC80 [cytoplasm] => ATP [nucleus] + Inosine-5'-Diphosphate [nucleus]
   Genes: Nme2 and Nme1

485. Nucleoside-diphosphate kinase (ATP:IDP), nuclear (NDPK9n_EXP_2), EC 2.7.4.6
   ATP [nucleus] + Inosine-5'-Diphosphate [nucleus] + 0.00217906 prot_B0LAA8 [cytoplasm] + 0.00187743 prot_Q5NC80 [cytoplasm] => ADP [nucleus] + Iinosine-5'-Triphosphate [nucleus]
   Genes: Nme1 and Nme2

486. Nucleoside-diphosphate kinase (ATP:IDP), nuclear (reversible) (NDPK9n_REV_EXP_2), EC 2.7.4.6
   ADP [nucleus] + Iinosine-5'-Triphosphate [nucleus] + 0.00217906 prot_B0LAA8 [cytoplasm] + 0.00187743 prot_Q5NC80 [cytoplasm] => ATP [nucleus] + Inosine-5'-Diphosphate [nucleus]
   Genes: Nme1 and Nme2

487. 5'-nucleotidase (dTMP), mitochondrial (NTD5m), EC 3.1.3.35, 3.1.3.5, 3.1.3.89
   Deoxythymidine-5'-Phosphate [mitochondrion] + H2O [mitochondrion] + 5.92639 prot_Q8VCE6 [cytoplasm] => Orthophosphate [mitochondrion] + Thymidine [mitochondrion]
   Genes: Nt5m

488. Thymidine kinase (ATP:thymidine) (TMDK1m), EC 2.7.1.145, 2.7.1.21
   ATP [mitochondrion] + 0.0424108 prot_A0A1D5RLH9 [cytoplasm] + Thymidine [mitochondrion] => ADP [mitochondrion] + Deoxythymidine-5'-Phosphate [mitochondrion] + H+ [mitochondrion]
   Genes: Tk2